A KEGG organism pathway
Organism: Terriglobus saanensis (Prokaryotes > Bacteria > Acidobacteriota > Terriglobus) (part 2 of 2)
Projected from a reference pathway through KEGG orthologs, so not all of it need apply to this organism.

Further reactions:
  L-Serine <=> 5,10-Methylenetetrahydromethanopterin. L-Serine + 5,6,7,8-Tetrahydromethanopterin <=> 5,10-Methylenetetrahydromethanopterin + Glycine + H2O (R09099, EC 2.1.2.1). Catalysed by glycine hydroxymethyltransferase: AciPR4_4070.
  2-Phospho-D-glycerate <=> 3-Phospho-D-glycerate (R01518, EC 5.4.2.12). Catalysed by 2,3-bisphosphoglycerate-independent phosphoglycerate mutase: AciPR4_1500.
  alpha-D-Glucose 6-phosphate <=> beta-D-Fructose 6-phosphate (R02740, EC 5.3.1.9). Catalysed by glucose-6-phosphate isomerase: AciPR4_1748.
  4-Hydroxybenzoate <=> Phenol. 4-Hydroxybenzoate <=> Phenol + CO2 (R01238, EC 4.1.1.61). Catalysed by flavin prenyltransferase: AciPR4_1779.
  Formate <=> CO2. Formate + NAD+ <=> H+ + CO2 + NADH (R00519, EC 1.17.1.9). Catalysed by formate dehydrogenase major subunit: AciPR4_0370.
  4-Hydroxybenzoate <=> 3,4-Dihydroxybenzoate. 4-Hydroxybenzoate + Oxygen + NADPH + H+ <=> 3,4-Dihydroxybenzoate + NADP+ + H2O (R01298, EC 1.14.13.2). Catalysed by p-hydroxybenzoate 3-monooxygenase: AciPR4_2892.
  2,3-Dihydroxytoluene <=> 2-Hydroxy-6-keto-2,4-heptadienoate. 2,3-Dihydroxytoluene + Oxygen <=> 2-Hydroxy-6-keto-2,4-heptadienoate (R04089, EC 1.13.11.2). Catalysed by catechol 2,3-dioxygenase: AciPR4_1513.
  Formaldehyde <=> Formate. Formaldehyde + NAD+ + H2O <=> Formate + NADH + H+ (R00604, EC 1.2.1.46). Catalysed by glutathione-independent formaldehyde dehydrogenase: AciPR4_2716.
  D-Gluconic acid <=> 6-Phospho-D-gluconate. ATP + D-Gluconic acid <=> ADP + 6-Phospho-D-gluconate (R01737, EC 2.7.1.12). Catalysed by gluconokinase: AciPR4_1686.
  2-Dehydro-3-deoxy-D-gluconate <=> (4S)-4,6-Dihydroxy-2,5-dioxohexanoate. 2-Dehydro-3-deoxy-D-gluconate + NAD+ <=> (4S)-4,6-Dihydroxy-2,5-dioxohexanoate + NADH + H+ (R01542, EC 1.1.1.127). Catalysed by 2-dehydro-3-deoxy-D-gluconate 5-dehydrogenase: AciPR4_1691.
  L-Aspartate 4-semialdehyde <=> (2S,4S)-4-Hydroxy-2,3,4,5-tetrahydrodipicolinate. L-Aspartate 4-semialdehyde + Pyruvate <=> (2S,4S)-4-Hydroxy-2,3,4,5-tetrahydrodipicolinate + H2O (R10147, EC 4.3.3.7). Catalysed by 4-hydroxy-tetrahydrodipicolinate synthase: AciPR4_0853.
  D-Tagaturonate <=> D-Fructuronate (R11624, EC 5.1.2.7). Catalysed by tagaturonate epimerase: AciPR4_0407.
  Xanthine <=> Urate. Xanthine + NAD+ + H2O <=> Urate + NADH + H+ (R02103, EC 1.17.1.4). Catalysed by xanthine dehydrogenase YagR molybdenum-binding subunit: AciPR4_1972, AciPR4_3169; xanthine dehydrogenase YagS FAD-binding subunit: AciPR4_1971; xanthine dehydrogenase YagT iron-sulfur-binding subunit: AciPR4_1970.
  Urate <=> 5-Hydroxyisourate. Urate + Oxygen + H2O <=> 5-Hydroxyisourate + Hydrogen peroxide (R02106, EC 1.7.3.3). Catalysed by urate oxidase: AciPR4_3479.
  5-Hydroxyisourate <=> 5-Hydroxy-2-oxo-4-ureido-2,5-dihydro-1H-imidazole-5-carboxylate. 5-Hydroxyisourate + H2O <=> 5-Hydroxy-2-oxo-4-ureido-2,5-dihydro-1H-imidazole-5-carboxylate (R06601, EC 3.5.2.17). Catalysed by 5-hydroxyisourate hydrolase: AciPR4_3478.
  5-Hydroxy-2-oxo-4-ureido-2,5-dihydro-1H-imidazole-5-carboxylate <=> (S)-Allantoin. 5-Hydroxy-2-oxo-4-ureido-2,5-dihydro-1H-imidazole-5-carboxylate <=> (S)-Allantoin + CO2 (R06604, EC 4.1.1.97). Catalysed by 2-oxo-4-hydroxy-4-carboxy-5-ureidoimidazoline decarboxylase: AciPR4_3477.
  (S)-Allantoin <=> Allantoate. (S)-Allantoin + H2O <=> Allantoate (R02425, EC 3.5.2.5). Catalysed by allantoinase: AciPR4_3476.
  Ammonia <=> L-Glutamine. ATP + L-Glutamate + Ammonia <=> ADP + Orthophosphate + L-Glutamine (R00253, EC 6.3.1.2). Catalysed by glutamine synthetase: AciPR4_1794.
  (S)-Ureidoglycolate <=> Ammonia + CO2. (S)-Ureidoglycolate + H2O <=> Glyoxylate + 2 Ammonia + CO2 (R00469, EC 3.5.1.116). Catalysed by ureidoglycolate amidohydrolase: AciPR4_3482.
  Allantoate <=> (S)-Ureidoglycine. Allantoate + H2O <=> (S)-Ureidoglycine + Ammonia + CO2 (R02423, EC 3.5.3.9). Catalysed by allantoate deiminase: AciPR4_3480.
  (S)-Ureidoglycine <=> (S)-Ureidoglycolate. (S)-Ureidoglycine + H2O <=> (S)-Ureidoglycolate + Ammonia (R05554, EC 3.5.3.26). Catalysed by (S)-ureidoglycine aminohydrolase: AciPR4_3481.
  1,3,7-Trimethyluric acid <=> 3,6,8-Trimethylallantoin. 1,3,7-Trimethyluric acid + Oxygen + 2 H2O <=> 3,6,8-Trimethylallantoin + CO2 + Hydrogen peroxide (R07981, EC 1.7.3.3). Catalysed by urate oxidase: AciPR4_3479.
  Thiosulfate <=> Sulfite. Thiosulfate + Cyanide ion <=> Sulfite + Thiocyanate (R01931, EC 2.8.1.1). Catalysed by thiosulfate/3-mercaptopyruvate sulfurtransferase: AciPR4_3555.
  D-Glucose 1-phosphate <=> UDP-glucose. UTP + D-Glucose 1-phosphate <=> Diphosphate + UDP-glucose (R00289, EC 2.7.7.9). Catalysed by UTP--glucose-1-phosphate uridylyltransferase: AciPR4_0539.
  UDP-glucose <=> UDP-glucuronate. UDP-glucose + H2O + 2 NAD+ <=> UDP-glucuronate + 2 NADH + 2 H+ (R00286, EC 1.1.1.22). Catalysed by UDPglucose 6-dehydrogenase: AciPR4_2176.
  Ethanol <=> Acetaldehyde. Ethanol + NADP+ <=> Acetaldehyde + NADPH + H+ (R00746, EC 1.1.1.2). Catalysed by alcohol dehydrogenase (NADP+): AciPR4_0028; alcohol dehydrogenase (NADP+): AciPR4_1254, AciPR4_2372.
  Ethanol <=> Acetaldehyde. Ethanol + NAD+ <=> Acetaldehyde + NADH + H+ (R00754, EC 1.1.1.1). Catalysed by alcohol dehydrogenase, propanol-preferring: AciPR4_1211.
  alpha-D-Glucose <=> beta-D-Glucose (R01602, EC 5.1.3.3). Catalysed by aldose 1-epimerase: AciPR4_2709, AciPR4_3358.
  beta-D-Glucose <=> D-Glucono-1,5-lactone. beta-D-Glucose + NAD+ <=> D-Glucono-1,5-lactone + NADH + H+ (R01520, EC 1.1.1.47). Catalysed by glucose 1-dehydrogenase: AciPR4_1785.
  beta-D-Glucose <=> D-Glucono-1,5-lactone. beta-D-Glucose + NADP+ <=> D-Glucono-1,5-lactone + NADPH + H+ (R01521, EC 1.1.1.47). Catalysed by glucose 1-dehydrogenase: AciPR4_1785.
  beta-D-Glucose <=> beta-D-Glucose 6-phosphate. ATP + beta-D-Glucose <=> ADP + beta-D-Glucose 6-phosphate (R01600, EC 2.7.1.2). Catalysed by glucokinase: AciPR4_0517, AciPR4_3665.
  beta-D-Glucose <=> beta-D-Glucose 6-phosphate. Polyphosphate + beta-D-Glucose <=> Polyphosphate + beta-D-Glucose 6-phosphate (R02187, EC 2.7.1.63). Catalysed by polyphosphate glucokinase: AciPR4_1745.
  alpha-D-Glucose <=> alpha-D-Glucose 6-phosphate. ATP + alpha-D-Glucose <=> ADP + alpha-D-Glucose 6-phosphate (R01786, EC 2.7.1.2). Catalysed by glucokinase: AciPR4_0517, AciPR4_3665.
  alpha-D-Glucose <=> alpha-D-Glucose 6-phosphate. Polyphosphate + alpha-D-Glucose <=> Polyphosphate + alpha-D-Glucose 6-phosphate (R02189, EC 2.7.1.63). Catalysed by polyphosphate glucokinase: AciPR4_1745.
  D-Glucose 1-phosphate <=> alpha-D-Glucose 6-phosphate (R00959, EC 5.4.2.2). Catalysed by phosphoglucomutase: AciPR4_0641.
  Benzoyl phosphate <=> Benzoate. Benzoyl phosphate + H2O <=> Benzoate + Orthophosphate (R01421, EC 3.6.1.7). Catalysed by acylphosphatase: AciPR4_1252.
  D-Glucuronate <=> D-Fructuronate (R01482, EC 5.3.1.12). Catalysed by glucuronate isomerase: AciPR4_1685.
  Pyridoxine <=> Pyridoxal. Pyridoxine + NADP+ <=> Pyridoxal + NADPH + H+ (R01708, EC 1.1.1.65). Catalysed by pyridoxine 4-dehydrogenase: AciPR4_0565, AciPR4_0935, AciPR4_1201, AciPR4_3296.
  L-Homoserine <=> O-Phospho-L-homoserine. ATP + L-Homoserine <=> ADP + O-Phospho-L-homoserine (R01771, EC 2.7.1.39). Catalysed by homoserine kinase: AciPR4_1189.
  O-Phospho-L-homoserine <=> L-Threonine. O-Phospho-L-homoserine + H2O <=> L-Threonine + Orthophosphate (R01466, EC 4.2.3.1). Catalysed by threonine synthase: AciPR4_0850, AciPR4_0976, AciPR4_1188.
  L-Threonine <=> Glycine. L-Threonine <=> Glycine + Acetaldehyde (R00751, EC 4.1.2.48). Catalysed by threonine aldolase: AciPR4_1646, AciPR4_2203.
  L-Homoserine <=> L-Aspartate 4-semialdehyde. L-Homoserine + NAD+ <=> L-Aspartate 4-semialdehyde + NADH + H+ (R01773, EC 1.1.1.3). Catalysed by homoserine dehydrogenase: AciPR4_3474.
  L-Homoserine <=> L-Aspartate 4-semialdehyde. L-Homoserine + NADP+ <=> L-Aspartate 4-semialdehyde + NADPH + H+ (R01775, EC 1.1.1.3). Catalysed by homoserine dehydrogenase: AciPR4_3474.
  L-Homoserine <=> O-Succinyl-L-homoserine. Succinyl-CoA + L-Homoserine <=> CoA + O-Succinyl-L-homoserine (R01777, EC 2.3.1.46). Catalysed by homoserine O-acetyltransferase/O-succinyltransferase: AciPR4_1639.
  3-Hydroxy-9,10-secoandrosta-1,3,5(10)-triene-9,17-dione <=> 3,4-Dihydroxy-9,10-secoandrosta-1,3,5(10)-triene-9,17-dione. 3-Hydroxy-9,10-secoandrosta-1,3,5(10)-triene-9,17-dione + Reduced FMN + Oxygen <=> 3,4-Dihydroxy-9,10-secoandrosta-1,3,5(10)-triene-9,17-dione + FMN + H2O (R09819, EC 1.14.14.12). Catalysed by 3-hydroxy-9,10-secoandrosta-1,3,5(10)-triene-9,17-dione monooxygenase: AciPR4_0442.
  Pectin <=> Pectate. Pectin + n H2O <=> n Methanol + Pectate (R02362, EC 3.1.1.11). Catalysed by pectinesterase: AciPR4_2712, AciPR4_2759.
  Pectate <=> Digalacturonate. Pectate + H2O <=> Digalacturonate + Pectate (R02360, EC 3.2.1.15). Catalysed by polygalacturonase: AciPR4_2758.
  4-(4-Deoxy-alpha-D-gluc-4-enuronosyl)-D-galacturonate <=> 5-Dehydro-4-deoxy-D-glucuronate. 4-(4-Deoxy-alpha-D-gluc-4-enuronosyl)-D-galacturonate <=> 2 5-Dehydro-4-deoxy-D-glucuronate (R04382, EC 4.2.2.6). Catalysed by oligogalacturonide lyase: AciPR4_1717.
  L-Rhamnose <=> L-Rhamnulose (R02437, EC 5.3.1.14). Catalysed by L-rhamnose isomerase / sugar isomerase: AciPR4_1467.
  L-Rhamnulose <=> L-Rhamnulose 1-phosphate. ATP + L-Rhamnulose <=> ADP + L-Rhamnulose 1-phosphate (R03014, EC 2.7.1.5). Catalysed by rhamnulokinase: AciPR4_1470.
  6-Hydroxyhexanoic acid <=> Adipate semialdehyde. 6-Hydroxyhexanoic acid + NADP+ <=> Adipate semialdehyde + NADPH + H+ (R05231, EC 1.1.1.2). Catalysed by alcohol dehydrogenase (NADP+): AciPR4_0028.
  LL-2,6-Diaminoheptanedioate <=> meso-2,6-Diaminoheptanedioate (R02735, EC 5.1.1.7). Catalysed by diaminopimelate epimerase: AciPR4_0714.
  meso-2,6-Diaminoheptanedioate <=> L-Lysine. meso-2,6-Diaminoheptanedioate <=> L-Lysine + CO2 (R00451, EC 4.1.1.20). Catalysed by diaminopimelate decarboxylase: AciPR4_1512.
  2-Carboxy-2,5-dihydro-5-oxofuran-2-acetate <=> 2-Oxo-2,3-dihydrofuran-5-acetate. 2-Carboxy-2,5-dihydro-5-oxofuran-2-acetate <=> 2-Oxo-2,3-dihydrofuran-5-acetate + CO2 (R03470, EC 4.1.1.44). Catalysed by 4-carboxymuconolactone decarboxylase: AciPR4_2373.
  D-Allose 6-phosphate <=> D-Allulose 6-phosphate (R09030, EC 5.3.1.6). Catalysed by ribose 5-phosphate isomerase B: AciPR4_0511.
  O-Phospho-L-serine <=> 3-Phosphonooxypyruvate. O-Phospho-L-serine + 2-Oxoglutarate <=> 3-Phosphonooxypyruvate + L-Glutamate (R04173, EC 2.6.1.52). Catalysed by phosphoserine aminotransferase: AciPR4_0053.
  2,3,4,5-Tetrahydrodipicolinate <=> (2S,4S)-4-Hydroxy-2,3,4,5-tetrahydrodipicolinate. 2,3,4,5-Tetrahydrodipicolinate + NAD+ + H2O <=> (2S,4S)-4-Hydroxy-2,3,4,5-tetrahydrodipicolinate + NADH + H+ (R04198, EC 1.17.1.8). Catalysed by 4-hydroxy-tetrahydrodipicolinate reductase: AciPR4_0858.
  2,3,4,5-Tetrahydrodipicolinate <=> (2S,4S)-4-Hydroxy-2,3,4,5-tetrahydrodipicolinate. 2,3,4,5-Tetrahydrodipicolinate + NADP+ + H2O <=> (2S,4S)-4-Hydroxy-2,3,4,5-tetrahydrodipicolinate + NADPH + H+ (R04199, EC 1.17.1.8). Catalysed by 4-hydroxy-tetrahydrodipicolinate reductase: AciPR4_0858.
  Protoanemonin <=> cis-Acetylacrylate. Protoanemonin + H2O <=> cis-Acetylacrylate (R05510, EC 3.1.1.45). Catalysed by carboxymethylenebutenolidase: AciPR4_1850.
  2,3,4,5-Tetrahydrodipicolinate <=> N-Succinyl-2-L-amino-6-oxoheptanedioate. Succinyl-CoA + 2,3,4,5-Tetrahydrodipicolinate + H2O <=> CoA + N-Succinyl-2-L-amino-6-oxoheptanedioate (R04365, EC 2.3.1.117). Catalysed by 2,3,4,5-tetrahydropyridine-2,6-dicarboxylate N-succinyltransferase: AciPR4_0848.
  N-Succinyl-LL-2,6-diaminoheptanedioate <=> N-Succinyl-2-L-amino-6-oxoheptanedioate. N-Succinyl-LL-2,6-diaminoheptanedioate + 2-Oxoglutarate <=> N-Succinyl-2-L-amino-6-oxoheptanedioate + L-Glutamate (R04475, EC 2.6.1.17). Catalysed by acetylornithine/N-succinyldiaminopimelate aminotransferase: AciPR4_1982, AciPR4_2054.
  cis-4-Carboxymethylenebut-2-en-4-olide <=> 2-Maleylacetate. cis-4-Carboxymethylenebut-2-en-4-olide + H2O <=> 2-Maleylacetate (R03893, EC 3.1.1.45). Catalysed by carboxymethylenebutenolidase: AciPR4_1850.
  3-Sulfocatechol <=> 2-Hydroxymuconate. 3-Sulfocatechol + Oxygen + H2O <=> 2-Hydroxymuconate + Sulfite (R07795, EC 1.13.11.2). Catalysed by catechol 2,3-dioxygenase: AciPR4_1513.
  Ethanol <=> Acetaldehyde. Ethanol + 2 Ferricytochrome c <=> 2 Ferrocytochrome c + Acetaldehyde + 2 H+ (R05198, EC 1.1.2.8). Catalysed by alcohol dehydrogenase (cytochrome c): AciPR4_0226, AciPR4_0416, AciPR4_2733.
  2-Chloroethanol <=> Chloroacetaldehyde. 2-Chloroethanol + 2 Ferricytochrome c <=> Chloroacetaldehyde + 2 Ferrocytochrome c + 2 H+ (R05285, EC 1.1.2.8). Catalysed by alcohol dehydrogenase (cytochrome c): AciPR4_0226, AciPR4_0416, AciPR4_2733.
  trans-3-Chloro-2-propene-1-ol <=> trans-3-Chloroallyl aldehyde. trans-3-Chloro-2-propene-1-ol + NAD+ <=> trans-3-Chloroallyl aldehyde + NADH + H+ (R05233, EC 1.1.1.1). Catalysed by alcohol dehydrogenase, propanol-preferring: AciPR4_1211.
  cis-3-Chloro-2-propene-1-ol <=> cis-3-Chloroallyl aldehyde. cis-3-Chloro-2-propene-1-ol + NAD+ <=> cis-3-Chloroallyl aldehyde + NADH + H+ (R05234, EC 1.1.1.1). Catalysed by alcohol dehydrogenase, propanol-preferring: AciPR4_1211.
  3-Vinylcatechol <=> 2-Hydroxy-6-oxoocta-2,4,7-trienoate. 3-Vinylcatechol + Oxygen <=> 2-Hydroxy-6-oxoocta-2,4,7-trienoate (R05404, EC 1.13.11.2). Catalysed by catechol 2,3-dioxygenase: AciPR4_1513.
  4-Chlorocatechol <=> 5-Chloro-2-hydroxymuconic semialdehyde. 4-Chlorocatechol + Oxygen <=> 5-Chloro-2-hydroxymuconic semialdehyde (R05406, EC 1.13.11.2). Catalysed by catechol 2,3-dioxygenase: AciPR4_1513.
  cis-2-Chloro-4-carboxymethylenebut-2-en-1,4-olide <=> 2-Chloromaleylacetate. cis-2-Chloro-4-carboxymethylenebut-2-en-1,4-olide + H2O <=> 2-Chloromaleylacetate (R05511, EC 3.1.1.45). Catalysed by carboxymethylenebutenolidase: AciPR4_1850.
  trans-4-Carboxymethylenebut-2-en-4-olide <=> 2-Maleylacetate. trans-4-Carboxymethylenebut-2-en-4-olide + H2O <=> 2-Maleylacetate (R06838, EC 3.1.1.45). Catalysed by carboxymethylenebutenolidase: AciPR4_1850.
  D-Mannonate <=> 2-Dehydro-3-deoxy-D-gluconate. D-Mannonate <=> 2-Dehydro-3-deoxy-D-gluconate + H2O (R05606, EC 4.2.1.8). Catalysed by mannonate dehydratase: AciPR4_2637.
  2,5-Dichloro-carboxymethylenebut-2-en-4-olide <=> 2,5-Dichloro-4-oxohex-2-enedioate. 2,5-Dichloro-carboxymethylenebut-2-en-4-olide + H2O <=> 2,5-Dichloro-4-oxohex-2-enedioate (R06835, EC 3.1.1.45). Catalysed by carboxymethylenebutenolidase: AciPR4_1850.
  1-Hydroxymethylnaphthalene <=> 1-Naphthaldehyde. 1-Hydroxymethylnaphthalene + NAD+ <=> 1-Naphthaldehyde + NADH + H+ (R06917, EC 1.1.1.1). Catalysed by alcohol dehydrogenase, propanol-preferring: AciPR4_1211.
  (2-Naphthyl)methanol <=> 2-Naphthaldehyde. (2-Naphthyl)methanol + NAD+ <=> 2-Naphthaldehyde + NADH + H+ (R06927, EC 1.1.1.1). Catalysed by alcohol dehydrogenase, propanol-preferring: AciPR4_1211.
  Trinitrotoluene <=> 4-Hydroxylamino-2,6-dinitrotoluene. Trinitrotoluene + 2 NADPH + 2 H+ <=> 4-Hydroxylamino-2,6-dinitrotoluene + 2 NADP+ + H2O (R08014, EC 1.-.-.-). Catalysed by N-ethylmaleimide reductase: AciPR4_3712.
  Trinitrotoluene <=> 4-Hydroxylamino-2,6-dinitrotoluene. Trinitrotoluene + 2 NADH + 2 H+ <=> 4-Hydroxylamino-2,6-dinitrotoluene + 2 NAD+ + H2O (R08017, EC 1.-.-.-). Catalysed by N-ethylmaleimide reductase: AciPR4_3712.
  Trinitrotoluene <=> 2-Hydroxylamino-4,6-dinitrotoluene. Trinitrotoluene + 2 NADH + 2 H+ <=> 2-Hydroxylamino-4,6-dinitrotoluene + 2 NAD+ + H2O (R08042, EC 1.-.-.-). Catalysed by N-ethylmaleimide reductase: AciPR4_3712.
  5-Fluoromuconolactone <=> 2-Maleylacetate. 5-Fluoromuconolactone + H2O <=> 2-Maleylacetate + Hydrofluoric acid (R08120, EC 3.1.1.45). Catalysed by carboxymethylenebutenolidase: AciPR4_1850.
  4-Fluoromuconolactone <=> 2-Maleylacetate. 4-Fluoromuconolactone + H2O <=> 2-Maleylacetate + Hydrofluoric acid (R08121, EC 3.1.1.45). Catalysed by carboxymethylenebutenolidase: AciPR4_1850.
  L-Fucono-1,5-lactone <=> L-Fuconate. L-Fucono-1,5-lactone + H2O <=> L-Fuconate (R10689, EC 3.1.1.120). Catalysed by L-fucono-1,5-lactonase: AciPR4_1051, AciPR4_2237, AciPR4_2654.
  L-Fuconate <=> 2-Dehydro-3-deoxy-L-fuconate. L-Fuconate <=> 2-Dehydro-3-deoxy-L-fuconate + H2O (R03688, EC 4.2.1.68). Catalysed by L-fuconate dehydratase: AciPR4_2122.
  2,3,5-Trichlorodienelactone <=> 2,3,5-Trichloromaleylacetate. 2,3,5-Trichlorodienelactone + H2O <=> 2,3,5-Trichloromaleylacetate (R09136, EC 3.1.1.45). Catalysed by carboxymethylenebutenolidase: AciPR4_1850.
  3-Chloro-2-methyldienelactone <=> 3-Chloro-2-methylmaleylacetate. 3-Chloro-2-methyldienelactone + H2O <=> 3-Chloro-2-methylmaleylacetate (R09220, EC 3.1.1.45). Catalysed by carboxymethylenebutenolidase: AciPR4_1850.
  2-Chloro-5-methyl-cis-dienelactone <=> 2-Chloro-5-methylmaleylacetate. 2-Chloro-5-methyl-cis-dienelactone + H2O <=> 2-Chloro-5-methylmaleylacetate (R09222, EC 3.1.1.45). Catalysed by carboxymethylenebutenolidase: AciPR4_1850.
  beta-L-Fucopyranose <=> L-Fucono-1,5-lactone. beta-L-Fucopyranose + NADP+ <=> L-Fucono-1,5-lactone + NADPH + H+ (R13105, EC 1.1.1.435). Catalysed by L-fucose dehydrogenase: AciPR4_1795.

Other genes on the map:
  AciPR4_1694: 4-deoxy-L-threo-5-hexosulose-uronate ketol-isomerase [K01815; EC 5.3.1.17]
  AciPR4_3969: ferredoxin [K04755]
  AciPR4_1595: Alkanesulfonate monooxygenase [K17228; EC 1.14.14.35]
  AciPR4_0260: Cupin 2 conserved barrel domain protein [K26933; EC 4.2.99.25]
  AciPR4_0805: protein of unknown function DUF718 [K29028; EC 5.1.3.29]
  AciPR4_2655: protein of unknown function DUF718 [K29028; EC 5.1.3.29]

Name of this pathway: Microbial metabolism in diverse environments - Terriglobus saanensis
KEGG pathway tsa01120

Modules complete in this genome:
  Pentose phosphate pathway (Pentose phosphate cycle) (M00004)
  Pentose phosphate pathway, oxidative phase, glucose-6P => ribulose-5P (M00006)
  Pentose phosphate pathway, non-oxidative phase, fructose-6P => ribose-5P (M00007)

Related pathways:
  Glycolysis / Gluconeogenesis; Citrate cycle (TCA cycle); Pentose phosphate pathway; Fructose and mannose metabolism; Ascorbate and aldarate metabolism; Purine metabolism; Glycine, serine and threonine metabolism; Lysine biosynthesis; Lysine degradation; Tyrosine metabolism; Phenylalanine metabolism; Chlorocyclohexane and chlorobenzene degradation; Benzoate degradation; Fluorobenzoate degradation; Inositol phosphate metabolism; Pyruvate metabolism; Xylene degradation; Toluene degradation; Chloroalkane and chloroalkene degradation; Naphthalene degradation; Aminobenzoate degradation; Glyoxylate and dicarboxylate metabolism; Nitrotoluene degradation; Styrene degradation; Methane metabolism; Carbon fixation by Calvin cycle; Other carbon fixation pathways; Vitamin B6 metabolism; Nicotinate and nicotinamide metabolism; Limonene degradation; Nitrogen metabolism; Sulfur metabolism; Caprolactam degradation
